# Exopolysaccharide biosynthesis - Pseudomonas sp. LPH1
KEGG pathway pslp00543
Organism: Pseudomonas sp. LPH1 (Prokaryotes > Bacteria > other Gammaproteobacteria > Pseudomonas)
Genes are placed on KEGG's reference pathway by orthology. The organism may not use every step.
Only part of this genome's gene assignments is listed here.
Class: Metabolism > Glycan biosynthesis and metabolism

Extracellular polysaccharides or exopolysaccharides (EPS) are diverse macromolecules synthesized by microorganisms and secreted into the surrounding environment. Major parts of biofilms for bacterial communities are formed by exopolysaccharides, such as colonic acid, alginate, Psl polysaccharide, poly-N-acetyl-glucosamine and vibrio polysaccharide. Other examples of EPSs include amylovoran and stewartan in plant-pathogenic bacteria, as well as industrially used xanthan.

Genes:
* BHQ29_07780: alginate O-acetyltransferase [K19296]
